The Consensus Genome-Scale Metabolic Model of Yeast (hongzhonglu/digital_cell_course): Pyrimidine metabolism
Organism: Saccharomyces cerevisiae S288C
42 reactions and 24 genes.

- 2 ATP + bicarbonate + H2O + L-glutamine => 2 ADP + carbamoyl phosphate + 2 H+ + L-glutamate + phosphate in the cytoplasm. carbamoyl-phosphate synthase (glutamine-hydrolysing) (EC 2.1.3.2, 6.3.5.5), encoded by URA2 and CPA2 and CPA1. KEGG R00575; MetaNetX MNXR96485.
- carbamoyl phosphate + L-aspartate => H+ + N-carbamoyl-L-aspartate + phosphate in the cytoplasm. aspartate carbamoyltransferase (EC 2.1.3.2, 6.3.5.5), encoded by URA2. KEGG R01397; MetaNetX MNXR96080.
- (S)-dihydroorotate + H2O <=> H+ + N-carbamoyl-L-aspartate in the cytoplasm. dihydroorotase (EC 3.5.2.3), encoded by URA4. PMID 2897615. KEGG R01993; MetaNetX MNXR97428.
- dCMP + H+ + H2O <=> ammonium + dUMP in the cytoplasm. dCMP deaminase (EC 3.5.4.12), encoded by DCD1. KEGG R01663; MetaNetX MNXR97185.
- 5,10-methylenetetrahydrofolate + dUMP => dihydrofolic acid + dTMP in the cytoplasm. thymidylate synthase (EC 2.1.1.45), encoded by CDC21. KEGG R02101; MetaNetX MNXR104889.
- dUMP + H2O => 2'-deoxyuridine + phosphate in the cytoplasm. 5'-nucleotidase (dUMP), no gene assigned. KEGG R02102; MetaNetX MNXR102028.
- 2'-deoxyuridine + ATP => ADP + dUMP + H+ in the cytoplasm. deoxyuridine kinase (ATP:deoxyuridine), no gene assigned. KEGG R02099; MetaNetX MNXR97817.
- (S)-dihydroorotate + fumarate => orotate + succinate in the cytoplasm. dihydoorotic acid dehydrogenase (EC 1.3.98.1), encoded by URA1. PMID 1409592. KEGG R01867; MetaNetX MNXR97425.
- diphosphate + orotidine 5'-(dihydrogen phosphate) <=> orotate + PRPP in the cytoplasm. orotate phosphoribosyltransferase (EC 2.4.2.10), encoded by URA5 or URA10. KEGG R01870; MetaNetX MNXR102231.
- H2O + UDP => H+ + phosphate + UMP in the Golgi. nucleoside diphosphatase (EC 3.6.1.42), encoded by GDA1. KEGG R00155; MetaNetX MNXR101931.
- ATP + dTDP => ADP + dTTP in the cytoplasm. nucleoside diphosphate kinase (EC 2.7.4.6), encoded by YNK1. KEGG R02093; MetaNetX MNXR101937.
- ATP + dUDP <=> ADP + dUTP in the cytoplasm. nucleoside diphosphate kinase (EC 2.7.4.6), encoded by YNK1. KEGG R02331; MetaNetX MNXR101938.
- ATP + UDP => ADP + UTP in the cytoplasm. nucleoside-diphosphate kinase (ATP:UDP) (EC 2.7.4.6), encoded by YNK1. KEGG R00156; MetaNetX MNXR101935.
- ammonium + ATP + UTP => ADP + CTP + 2 H+ + phosphate in the cytoplasm. CTP synthase (NH3) (EC 6.3.4.2), encoded by URA7 or URA8. KEGG R00571; MetaNetX MNXR96944.
- CTP + H+ + TRX1 => dCTP + H2O + TRX1 disulphide in the cytoplasm. ribonucleoside-triphosphate reductase (CTP), encoded by TRX2. KEGG R02022; MetaNetX MNXR104076. alternative MetaNetX ID MNXR137378 (PR #220) | model.S(601,742) curated (PR #222)
- H+ + UTP + TRX1 => dUTP + H2O + TRX1 disulphide in the cytoplasm. ribonucleoside-triphosphate reductase (UTP), encoded by TRX2. KEGG R02023; MetaNetX MNXR104079. alternative MetaNetX ID MNXR137379 (PR #220) | model.S(601,744) curated (PR #222)
- H+ + orotidine 5'-(dihydrogen phosphate) => CO2 + UMP in the cytoplasm. orotidine-5'-phosphate decarboxylase (EC 4.1.1.23), encoded by URA3. KEGG R00965; MetaNetX MNXR102190.
- ATP + UMP => ADP + UDP in the cytoplasm. UMP kinase (EC 2.7.4.14), encoded by URA6. KEGG R00158; MetaNetX MNXR105118.
- CDP + H+ + TRX1 => dCDP + H2O + TRX1 disulphide in the nucleus. ribonucleotide reductase (EC 1.17.4.1), encoded by RNR1 or RNR4 or RNR3 or RNR2. KEGG R02024; MetaNetX MNXR104064. alternative MetaNetX ID MNXR137339 (PR #220) | model.S(607,748) curated (PR #222)
- CMP + H2O => cytosine + ribose-5-phosphate in the cytoplasm. CMP nucleosidase, no gene assigned. MetaNetX MNXR96804.
- ribose-5-phosphate + uracil <=> H2O + pseudouridine 5'-phosphate in the cytoplasm. yUMP synthetase (EC 5.4.99.-, 5.4.99.25, 5.4.99.44, 5.4.99.45), encoded by DEG1 or PUS2 or PUS4 or PUS1.
- ATP + CMP => ADP + CDP in the cytoplasm. cytidylate kinase (CMP), encoded by URA6. KEGG R00512; MetaNetX MNXR97047.
- ATP + CDP => ADP + CTP in the cytoplasm. nucleoside diphosphate kinase (EC 2.7.4.6), encoded by YNK1. KEGG R00570; MetaNetX MNXR101936.
- CDP + H+ + TRX1 => dCDP + H2O + TRX1 disulphide in the cytoplasm. ribonucleotide reductase (EC 1.17.4.1), encoded by RNR1 or RNR4 or RNR3 or RNR2. KEGG R02024; MetaNetX MNXR104064. alternative MetaNetX ID MNXR137339 (PR #220) | model.S(601,747) curated (PR #222)
- ATP + dCDP => ADP + dCTP in the cytoplasm. nucleoside diphosphate kinase (EC 2.7.4.6), encoded by YNK1. KEGG R02326; MetaNetX MNXR101939.
- ATP + dCMP <=> ADP + dCDP in the cytoplasm. cytidylate kinase (dCMP), encoded by URA6. KEGG R01665; MetaNetX MNXR97053.
- H2O + uridine 2'-phosphate => phosphate + uridine in the cytoplasm. alkaline phosphatase (EC 3.1.3.-), no gene assigned. MetaNetX MNXR118730. added after the Biolog update (PR #149); rhea:37355;uridine 2'-phosphate_P Source
- phosphate + uridine <=> alpha-D-ribose 1-phosphate(2-) + uracil in the cytoplasm. pyrimidine-nucleoside phosphorylase (uracil), no gene assigned. KEGG R01876; MetaNetX MNXR103377.
- H2O + 3'-UMP => phosphate + uridine in the cytoplasm. Uridine 3'-monophosphate phosphohydrolase (EC 3.1.3.6), no gene assigned. KEGG R01877; MetaNetX MNXR94932. added after the Biolog update (PR #149); rhea:27890;3'-UMP_P Source
- H2O + cytidine 2'-phosphate => cytidine + phosphate in the cytoplasm. alkaline phosphatase (EC 3.1.3.-), no gene assigned. MetaNetX MNXR118731. added after the Biolog update (PR #149); rhea:37351;cytidine 2'-phosphate_P Source
- H2O + thymidine 3'-monophosphate => phosphate + thymidine in the cytoplasm. deoxynucleotide 3'-phosphatase (EC 3.1.3.34), no gene assigned. MetaNetX MNXR118741. added after the Biolog update (PR #149); rhea:37247;thymidine 3'-monophosphate_P Source
- ATP + thymidine => ADP + dTMP + H+ in the cytoplasm. thymidine kinase (ATP:thymidine), no gene assigned. KEGG R01567; MetaNetX MNXR104885.
- H2O + thymidine 5'-monophosphate => phosphate + thymidine in the cytoplasm. nucleotide-specific phosphatase (thymidine 5'-monophosphate), no gene assigned. added after the Biolog update (PR #149); thymidine 5'-monophosphate_P Source
- ATP + CDP => ADP + CTP in the mitochondrion. nucleoside diphosphate kinase (EC 2.7.4.6), encoded by YNK1. KEGG R00139; MetaNetX MNXR106405. New rxns from databases curation (PR #304)
- ATP + dADP => ADP + dATP in the mitochondrion. nucleoside diphosphate kinase (EC 2.7.4.6), encoded by YNK1. KEGG R00139; MetaNetX MNXR106405. New rxns from databases curation (PR #304)
- ATP + dCDP => ADP + dCTP in the mitochondrion. nucleoside diphosphate kinase (EC 2.7.4.6), encoded by YNK1. KEGG R00139; MetaNetX MNXR106405. New rxns from databases curation (PR #304)
- ATP + dGDP => ADP + dGTP in the mitochondrion. nucleoside diphosphate kinase (EC 2.7.4.6), encoded by YNK1. KEGG R00139; MetaNetX MNXR106405. New rxns from databases curation (PR #304)
- ATP + dTDP => ADP + dTTP in the mitochondrion. nucleoside diphosphate kinase (EC 2.7.4.6), encoded by YNK1. KEGG R00139; MetaNetX MNXR106405. New rxns from databases curation (PR #304)
- ATP + GDP => ADP + GTP in the mitochondrion. nucleoside diphosphate kinase (EC 2.7.4.6), encoded by YNK1. KEGG R00139; MetaNetX MNXR106405. New rxns from databases curation (PR #304)
- ATP + IDP => ADP + ITP in the mitochondrion. nucleoside diphosphate kinase (EC 2.7.4.6), encoded by YNK1. KEGG R00139; MetaNetX MNXR106405. New rxns from databases curation (PR #304)
- ATP + dIDP <=> ADP + dITP in the mitochondrion. nucleoside diphosphate kinase (EC 2.7.4.6), encoded by YNK1. KEGG R00139; MetaNetX MNXR106405. New rxns from databases curation (PR #304)
- ATP + dUDP <=> ADP + dUTP in the mitochondrion. nucleoside diphosphate kinase (EC 2.7.4.6), encoded by YNK1. KEGG R00139; MetaNetX MNXR106405. New rxns from databases curation (PR #304)